E. coli iJR904 (bioasp/meneco-pp): Anaplerotic Reactions
Organism: an organism or community that the file does not name
7 reactions.
The model file names no subsystems; reactions are grouped by the subsystem or pathway that their identifiers have in BiGG, VMH, KEGG or MetaCyc, so a group may be only a fragment of its pathway.

1. Isocitrate lyase (ICL), EC 4.1.3.1
   Isocitrate → Succinate + Glyoxylate  (cytosol)

2. Malate synthase (MALS), EC 2.3.3.9
   Acetyl-CoA + Glyoxylate + H2O → H+ + mal-L + CoA  (cytosol)

3. Malic enzyme (NADP) (ME2), EC 1.1.1.40
   mal-L + NADP+ → Pyruvate + CO2 + NADPH  (cytosol)

4. Inorganic diphosphatase (PPA), EC 3.6.1.1
   H2O + Diphosphate → H+ + 2 Phosphate  (cytosol)

5. Inorganic triphosphatase (PPA2), EC 3.6.1.25
   H2O + Inorganic triphosphate → H+ + Diphosphate + Phosphate  (cytosol)

6. Phosphoenolpyruvate carboxylase (PPC), EC 4.1.1.31
   CO2 + H2O + Phosphoenolpyruvate → H+ + Phosphate + Oxaloacetate  (cytosol)

7. Phosphoenolpyruvate carboxykinase (PPCK), EC 4.1.1.49
   ATP C10H12N5O13P3 + Oxaloacetate → CO2 + ADP C10H12N5O10P2 + Phosphoenolpyruvate  (cytosol)